Glycolysis / Gluconeogenesis - Porphyromonas gingivalis ATCC 33277
KEGG pathway pgn00010
Organism: Porphyromonas gingivalis ATCC 33277 (Prokaryotes > Bacteria > Bacteroidota > Porphyromonas)
Derived from the reference map by orthology, which does not show that the pathway is active here.
Class: Metabolism > Carbohydrate metabolism

[Gluconeogenesis, oxaloacetate => fructose-6P (module M00003, complete in this genome)]
Step 1: Oxaloacetate => Phosphoenolpyruvate. ATP + Oxaloacetate <=> ADP + Phosphoenolpyruvate + CO2 (R00341, EC 4.1.1.49). Catalysed by phosphoenolpyruvate carboxykinase (ATP): PGN_0434.
Step 2: Phosphoenolpyruvate <=> 2-Phospho-D-glycerate. 2-Phospho-D-glycerate <=> Phosphoenolpyruvate + H2O (R00658, EC 4.2.1.11). Catalysed by enolase 1/2/3: PGN_1743.
Step 3: 2-Phospho-D-glycerate <=> 3-Phospho-D-glycerate (R01518, EC 5.4.2.11). Catalysed by 2,3-bisphosphoglycerate-dependent phosphoglycerate mutase: PGN_0243.
Step 4: 3-Phospho-D-glycerate <=> 3-Phospho-D-glyceroyl phosphate. ATP + 3-Phospho-D-glycerate <=> ADP + 3-Phospho-D-glyceroyl phosphate (R01512, EC 2.7.2.3). Catalysed by phosphoglycerate kinase: PGN_0433.
Step 5: 3-Phospho-D-glyceroyl phosphate <=> D-Glyceraldehyde 3-phosphate. D-Glyceraldehyde 3-phosphate + Orthophosphate + NAD+ <=> 3-Phospho-D-glyceroyl phosphate + NADH + H+ (R01061, EC 1.2.1.12). Catalysed by glyceraldehyde 3-phosphate dehydrogenase (phosphorylating): PGN_0173.
Step 6: D-Glyceraldehyde 3-phosphate <=> Glycerone phosphate (R01015, EC 5.3.1.1). Catalysed by triosephosphate isomerase (TIM): PGN_0665.
Step 7: Glycerone phosphate + D-Glyceraldehyde 3-phosphate <=> D-Fructose 1,6-bisphosphate. D-Fructose 1,6-bisphosphate <=> Glycerone phosphate + D-Glyceraldehyde 3-phosphate (R01068, EC 4.1.2.13). Catalysed by fructose-bisphosphate aldolase, class I: PGN_1695.
Step 8: D-Fructose 1,6-bisphosphate => D-Fructose 6-phosphate. D-Fructose 1,6-bisphosphate + H2O <=> D-Fructose 6-phosphate + Orthophosphate (R00762, EC 3.1.3.11). Catalysed by fructose-1,6-bisphosphatase III: PGN_0816.

[Glycolysis (Embden-Meyerhof pathway), glucose => pyruvate (module M00001, partly present)]
Step 1: alpha-D-Glucose => alpha-D-Glucose 6-phosphate. ATP + alpha-D-Glucose <=> ADP + alpha-D-Glucose 6-phosphate (R01786, EC 2.7.1.2). Catalysed by glucokinase: PGN_0380.
Step 2: alpha-D-Glucose 6-phosphate <=> D-Fructose 6-phosphate (R13199, EC 5.3.1.9). Catalysed by glucose-6-phosphate isomerase: PGN_1155.
Step 3: D-Fructose 6-phosphate => D-Fructose 1,6-bisphosphate. Reaction R00756 or R05805. No gene is listed for this step.
Step 4: D-Fructose 1,6-bisphosphate <=> Glycerone phosphate + D-Glyceraldehyde 3-phosphate. Reaction R01068 (PGN_1695), as in step 7 of module M00003.
Step 5: Glycerone phosphate <=> D-Glyceraldehyde 3-phosphate. Reaction R01015 (PGN_0665), as in step 6 of module M00003.
Step 6: D-Glyceraldehyde 3-phosphate <=> 3-Phospho-D-glyceroyl phosphate. Reaction R01061 (PGN_0173), as in step 5 of module M00003.
Step 7: 3-Phospho-D-glyceroyl phosphate <=> 3-Phospho-D-glycerate. Reaction R01512 (PGN_0433), as in step 4 of module M00003.
Step 8: 3-Phospho-D-glycerate <=> 2-Phospho-D-glycerate. Reaction R01518 (PGN_0243), as in step 3 of module M00003.
Step 9: 2-Phospho-D-glycerate <=> Phosphoenolpyruvate. Reaction R00658 (PGN_1743), as in step 2 of module M00003.
Step 10: Phosphoenolpyruvate => Pyruvate. Reaction R00200. No gene is listed for this step.

[Further reactions]
- Pyruvate <=> Acetyl-CoA. 2 Reduced ferredoxin + Acetyl-CoA + CO2 + 2 H+ <=> 2 Oxidized ferredoxin + Pyruvate + CoA (R01196, EC 1.2.7.1, 1.2.7.11). Catalysed by 2-oxoglutarate/2-oxoacid ferredoxin oxidoreductase subunit alpha: PGN_1530, PGN_1753; 2-oxoglutarate/2-oxoacid ferredoxin oxidoreductase subunit beta: PGN_1529, PGN_1755; pyruvate-ferredoxin/flavodoxin oxidoreductase: PGN_1418.
- Enzyme N6-(dihydrolipoyl)lysine <=> Enzyme N6-(lipoyl)lysine. Enzyme N6-(dihydrolipoyl)lysine + NAD+ <=> Enzyme N6-(lipoyl)lysine + NADH + H+ (R07618, EC 1.8.1.4). Catalysed by dihydrolipoyl dehydrogenase: PGN_0826.
- alpha-D-Glucose <=> beta-D-Glucose (R01602, EC 5.1.3.3). Catalysed by aldose 1-epimerase: PGN_0483.
- beta-D-Glucose => beta-D-Glucose 6-phosphate. ATP + beta-D-Glucose <=> ADP + beta-D-Glucose 6-phosphate (R01600, EC 2.7.1.2). Catalysed by glucokinase: PGN_0380.
- alpha-D-Glucose 6-phosphate <=> beta-D-Glucose 6-phosphate (R02739, EC 5.3.1.9). Catalysed by glucose-6-phosphate isomerase: PGN_1155.
- alpha-D-Glucose 6-phosphate <=> beta-D-Fructose 6-phosphate (R02740, EC 5.3.1.9). Catalysed by glucose-6-phosphate isomerase: PGN_1155.
- D-Fructose 6-phosphate <=> D-Fructose 1,6-bisphosphate. Diphosphate + D-Fructose 6-phosphate <=> Orthophosphate + D-Fructose 1,6-bisphosphate (R00764, EC 2.7.1.90). Catalysed by diphosphate-dependent phosphofructokinase: PGN_0275.
- Pyruvate <=> Phosphoenolpyruvate. ATP + Pyruvate + Orthophosphate <=> AMP + Phosphoenolpyruvate + Diphosphate (R00206, EC 2.7.9.1). Catalysed by pyruvate, orthophosphate dikinase: PGN_1338.
- Acetyl-CoA => Acetate. ATP + Acetate + CoA <=> ADP + Acetyl-CoA + Orthophosphate (R00229, EC 6.2.1.13). Catalysed by acetate---CoA ligase (ADP-forming): PGN_1117.
- D-Glucose 1-phosphate <=> alpha-D-Glucose 6-phosphate (R00959, EC 5.4.2.2). Catalysed by phosphoglucomutase: PGN_1955.

[Modules complete in this genome]
- Gluconeogenesis, oxaloacetate => fructose-6P (M00003)
- Pyruvate oxidation, pyruvate => acetyl-CoA (M00307)
